Purine metabolism in Thiolapillus brandeum
Subsystem of KBase model GCF_000828615.1, a genome-scale metabolic model of Thiolapillus brandeum. It holds 38 reactions and 27 genes.
The model file names no subsystems; reactions are grouped by the subsystem or pathway that their identifiers have in BiGG, VMH, KEGG or MetaCyc, so a group may be only a fragment of its pathway.

1. IMP:diphosphate phospho-D-ribosyltransferase (rxn00836_c0), EC 2.4.2.8
   PRPP + HYXN -> PPi + H+ + IMP  (cytosol)
   Genes: TBH_RS05865
   KEGG R01132

2. IMP:L-aspartate ligase (GDP-forming) (rxn00838_c0), EC 6.3.4.4
   GTP + L-Aspartate + IMP -> Phosphate + GDP + 2 H+ + Adenylosuccinate  (cytosol)
   Genes: TBH_RS10825
   KEGG R01135

3. N6-(1,2-dicarboxyethyl)AMP AMP-lyase (fumarate-forming) (rxn00800_c0), EC 4.3.2.2
   Adenylosuccinate <-> AMP + Fumarate  (cytosol)
   Genes: TBH_RS07665
   KEGG R01083

4. 1-(5'-Phosphoribosyl)-5-amino-4-(N-succinocarboxamide)-imidazole AMP-lyase (rxn03136_c0), EC 4.3.2.2
   SAICAR <-> H+ + Fumarate + AICAR  (cytosol)
   Genes: TBH_RS07665
   KEGG R04559

5. 10-Formyltetrahydrofolate:5'-phosphoribosyl-5-amino-4-imidazolecarboxamide formyltransferase (rxn03137_c0), EC 2.1.2.3
   10-Formyltetrahydrofolate + AICAR <-> Tetrahydrofolate + FAICAR  (cytosol)
   Genes: TBH_RS00405
   KEGG R04560

6. 10-Formyltetrahydrofolate:5'-phosphoribosylglycinamide formyltransferase (rxn03004_c0), EC 2.1.2.2
   10-Formyltetrahydrofolate + GAR <-> H+ + Tetrahydrofolate + N-Formyl-GAR  (cytosol)
   Genes: TBH_RS11805
   KEGG R04325

7. 5'-Phosphoribosylformylglycinamide:L-glutamine amido-ligase (ADP-forming) (rxn03084_c0), EC 6.3.5.3
   H2O + ATP + L-Glutamine + N-Formyl-GAR -> ADP + Phosphate + L-Glutamate + H+ + 5'-Phosphoribosylformylglycinamidine  (cytosol)
   Genes: TBH_RS09075
   KEGG R04463

8. 2-(Formamido)-N1-(5-phosphoribosyl)acetamidine cyclo-ligase (ADP-forming) (rxn02937_c0), EC 6.3.3.1
   ATP + 5'-Phosphoribosylformylglycinamidine <-> ADP + Phosphate + H+ + AIR  (cytosol)
   Genes: TBH_RS11800
   KEGG R04208

9. IMP 1,2-hydrolase (decyclizing) (rxn00832_c0), EC 2.1.2.3, 3.5.4.10
   H2O + IMP <-> FAICAR  (cytosol)
   Genes: TBH_RS00405
   KEGG R01127

10. Inosine 5'-monophosphate phosphohydrolase (rxn00831_c0), EC 3.1.3.5, 3.1.3.99
   H2O + IMP -> Phosphate + Inosine  (cytosol)
   Genes: TBH_RS03335
   KEGG R01126

11. IMP:NAD+ oxidoreductase (rxn00834_c0), EC 1.1.1.205
   H2O + NAD + IMP <-> NADH + H+ + XMP  (cytosol)
   Genes: TBH_RS08295 and TBH_RS03425
   KEGG R01130

12. Xanthosine-5'-phosphate:L-glutamine amido-ligase (AMP-forming) (rxn00917_c0), EC 6.3.5.2
   H2O + ATP + L-Glutamine + XMP -> PPi + AMP + L-Glutamate + 3 H+ + GMP  (cytosol)
   Genes: TBH_RS03430
   KEGG R01231

13. Guanosine 5'-monophosphate phosphohydrolase (rxn00913_c0), EC 3.1.3.5
   H2O + GMP -> Phosphate + Guanosine  (cytosol)
   Genes: TBH_RS03335
   KEGG R01227

14. ATP:GMP phosphotransferase (rxn00239_c0), EC 2.7.4.8
   ATP + H+ + GMP <-> ADP + GDP  (cytosol)
   Genes: TBH_RS11965
   KEGG R00332

15. Xanthosine 5'-phosphate phosphohydrolase (rxn01961_c0), EC 3.1.3.5
   H2O + XMP -> Phosphate + Xanthosine  (cytosol)
   Genes: TBH_RS03335
   KEGG R02719

16. ATP:adenylylsulfate 3'-phosphotransferase (rxn00361_c0), EC 2.7.1.25
   ATP + APS <-> ADP + 3-phosphoadenylylsulfate + H+  (cytosol)
   Genes: TBH_RS14495
   KEGG R00509

17. guanosine-3',5'-bis(diphosphate) 3'-diphosphohydrolase (rxn00242_c0), EC 3.1.7.2
   H2O + Guanosine 3',5'-bis(diphosphate) -> PPi + GDP  (cytosol)
   Genes: TBH_RS10545
   KEGG R00336

18. ATP:AMP phosphotransferase (rxn00097_c0), EC 2.7.4.3
   ATP + AMP + H+ <-> 2 ADP  (cytosol)
   Genes: TBH_RS07320 and TBH_RS04055
   KEGG R00127

19. 1-(5-Phospho-D-ribosyl)-5-amino-4-imidazolecarboxylate carboxy-lyase (rxn02938_c0), EC 4.1.1.21
   H+ + 5'-Phosphoribosyl-4-carboxy-5-aminoimidazole -> CO2 + AIR  (cytosol)
   Genes: (TBH_RS08515 and TBH_RS08520) or TBH_RS08515 or TBH_RS08520
   KEGG R04209

20. 2'-Deoxyguanosine 5'-monophosphate phosphohydrolase (rxn01445_c0), EC 3.1.3.5
   H2O + dGMP -> Phosphate + Deoxyguanosine  (cytosol)
   Genes: TBH_RS03335
   KEGG R01968

21. 2'-Deoxyguanosine 5'-triphosphate:oxydized-thioredoxin 2'-oxidoreductase (rxn05234_c0), EC 1.17.4.2
   GTP + trdrd -> H2O + dGTP + trdox  (cytosol)
   Genes: TBH_RS01865
   KEGG R02020

22. rxn04457 (rxn04457_c0)
   5-Hydroxy-2-oxo-4-ureido-2,5-dihydro-1H-imidazole-5-carboxylate -> CO2 + (R)-Allantoin  (cytosol)
   KEGG R06605

23. 5-phosphoribosylamine:diphosphate phospho-alpha-D-ribosyltransferase (glutamate-amidating) (rxn00790_c0), EC 2.4.2.14
   H2O + L-Glutamine + PRPP -> PPi + L-Glutamate + H+ + 5-Phosphoribosylamine  (cytosol)
   Genes: TBH_RS06655
   KEGG R01072

24. 5-Phospho-D-ribosylamine:glycine ligase (ADP-forming) (rxn02895_c0), EC 6.3.4.13
   ATP + Glycine + 5-Phosphoribosylamine -> ADP + Phosphate + H+ + GAR  (cytosol)
   Genes: TBH_RS00400
   KEGG R04144

25. Adenosine 5'-monophosphate phosphohydrolase (rxn00132_c0), EC 3.1.3.5
   H2O + AMP -> Phosphate + Adenosine  (cytosol)
   Genes: TBH_RS03335
   KEGG R00183

26. P1,P4-bis(5'-adenosyl)-tetraphosphate nucleotidebisphosphohydrolase (rxn00095_c0), EC 3.6.1.41
   H2O + AppppA -> 2 ADP  (cytosol)
   Genes: TBH_RS00325
   KEGG R00125

27. ATP:(d)GMP phosphotransferase (rxn01509_c0), EC 2.7.4.12, 2.7.4.8
   ATP + H+ + dGMP <-> ADP + dGDP  (cytosol)
   Genes: TBH_RS11965
   KEGG R02090

28. GMP:diphosphate 5-phospho-alpha-D-ribosyltransferase (rxn00915_c0), EC 2.4.2.22, 2.4.2.7, 2.4.2.8
   PRPP + Guanine -> PPi + H+ + GMP  (cytosol)
   Genes: TBH_RS05865
   KEGG R01229

29. 1-(5-Phosphoribosyl)-5-amino-4-carboxyimidazole:L-aspartate ligase (ADP-forming) (rxn03147_c0), EC 6.3.2.6
   ATP + L-Aspartate + 5'-Phosphoribosyl-4-carboxy-5-aminoimidazole -> ADP + Phosphate + H+ + SAICAR  (cytosol)
   Genes: TBH_RS13265
   KEGG R04591

30. XMP:pyrophosphate phosphoribosyltransferase (rxn01544_c0), EC 2.4.2.22, 2.4.2.8
   PRPP + XAN -> PPi + H+ + XMP  (cytosol)
   Genes: TBH_RS05865
   KEGG R02142

31. ADPribose ribophosphohydrolase (rxn00775_c0), EC 3.6.1.-, 3.6.1.13, 3.6.1.21
   H2O + ADPribose -> AMP + 2 H+ + ribose-5-phosphate  (cytosol)
   Genes: TBH_RS07715
   KEGG R01054_C00117xC03736

32. 2'-Deoxyadenosine 5'-diphosphate:oxidized-thioredoxin 2'-oxidoreductase (rxn05231_c0), EC 1.17.4.1
   ADP + trdrd -> H2O + dADP + trdox  (cytosol)
   Genes: TBH_RS03120 or TBH_RS03125
   KEGG R02017

33. ATP:dAMP phosphotransferase (rxn01127_c0), EC 2.7.4.11, 2.7.4.3
   ATP + H+ + dAMP <-> ADP + dADP  (cytosol)
   Genes: TBH_RS07320 and TBH_RS04055
   KEGG R01547

34. ATP:GTP 3'-diphosphotransferase (rxn00303_c0), EC 2.7.6.5
   ATP + GTP <-> AMP + 2 H+ + Guanosine 5'-triphosphate,3'-diphosphate  (cytosol)
   Genes: TBH_RS05625 or TBH_RS10545
   KEGG R00429

35. 2'-Deoxyadenosine 5'-monophosphate phosphohydrolase (rxn01507_c0), EC 3.1.3.5
   H2O + dAMP -> Phosphate + Deoxyadenosine  (cytosol)
   Genes: TBH_RS03335
   KEGG R02088

36. 2'-Deoxyguanosine 5'-diphosphate:oxidized-thioredoxin 2'-oxidoreductase (rxn05233_c0), EC 1.17.4.1
   GDP + trdrd -> H2O + dGDP + trdox  (cytosol)
   Genes: TBH_RS03120 or TBH_RS03125
   KEGG R02019

37. 2'-Deoxyadenosine 5'-triphosphate:oxydized-thioredoxin 2'-oxidoreductase (rxn05232_c0), EC 1.17.4.2
   ATP + trdrd -> H2O + dATP + trdox  (cytosol)
   Genes: TBH_RS01865
   KEGG R02014

38. ATP:GDP phosphotransferase (rxn00237_c0), EC 2.7.4.6
   ATP + GDP -> ADP + GTP  (cytosol)
   KEGG R00330